# Polyketide sugar unit biosynthesis - Vibrio sp. dhg
KEGG pathway vid00523
Organism: Vibrio sp. dhg (Prokaryotes > Bacteria > other Gammaproteobacteria > Vibrio)
Projected from a reference pathway through KEGG orthologs, so not all of it need apply to this organism.
Only part of this genome's gene assignments is listed here.
Class: Metabolism > Metabolism of terpenoids and polyketides

dTDP-L-Rha biosynthesis, Glc-1P => dTDP-L-Rha (module M00793, partly present):
1) D-Glucose 1-phosphate => dTDP-glucose. dTTP + D-Glucose 1-phosphate <=> Diphosphate + dTDP-glucose (R02328, EC 2.7.7.24). Catalysed by glucose-1-phosphate thymidylyltransferase: rfbA (DBX26_00750).
2) dTDP-glucose => dTDP-4-oxo-6-deoxy-D-glucose. dTDP-glucose <=> dTDP-4-oxo-6-deoxy-D-glucose + H2O (R06513, EC 4.2.1.46). Catalysed by dTDP-glucose 4,6-dehydratase: DBX26_00745.
3) dTDP-4-oxo-6-deoxy-D-glucose => dTDP-4-dehydro-beta-L-rhamnose. Reaction R06514.
4) dTDP-4-dehydro-beta-L-rhamnose => dTDP-L-rhamnose. Reaction R02777.
